Fatty acid degradation - Vibrio vulnificus CMCP6
KEGG pathway vvu00071
Organism: Vibrio vulnificus CMCP6 (Prokaryotes > Bacteria > other Gammaproteobacteria > Vibrio)
The steps and any description are KEGG's general ones. This genome's genes are matched to them by orthology.
Class: Metabolism > Lipid metabolism

## beta-Oxidation (module M00087, complete in this genome)
Step 1: Palmitoyl-CoA => trans-Hexadec-2-enoyl-CoA. Palmitoyl-CoA + FAD <=> trans-Hexadec-2-enoyl-CoA + FADH2 (R01279, EC 1.3.99.-). Catalysed by acyl-CoA dehydrogenase: VV1_1896, VV1_2831.
Step 2: trans-Hexadec-2-enoyl-CoA <=> (S)-3-Hydroxyhexadecanoyl-CoA. (S)-3-Hydroxyhexadecanoyl-CoA <=> trans-Hexadec-2-enoyl-CoA + H2O (R04738, EC 4.2.1.17). Catalysed by 3-hydroxyacyl-CoA dehydrogenase / enoyl-CoA hydratase / 3-hydroxybutyryl-CoA epimerase: fadJ (VV1_1976); 3-hydroxyacyl-CoA dehydrogenase / enoyl-CoA hydratase / 3-hydroxybutyryl-CoA epimerase / enoyl-CoA isomerase: fadB (VV1_0981).
Step 3: (S)-3-Hydroxyhexadecanoyl-CoA <=> 3-Oxopalmitoyl-CoA. (S)-3-Hydroxyhexadecanoyl-CoA + NAD+ <=> 3-Oxopalmitoyl-CoA + NADH + H+ (R04737, EC 1.1.1.35). Catalysed by 3-hydroxyacyl-CoA dehydrogenase / enoyl-CoA hydratase / 3-hydroxybutyryl-CoA epimerase: fadJ; 3-hydroxyacyl-CoA dehydrogenase / enoyl-CoA hydratase / 3-hydroxybutyryl-CoA epimerase / enoyl-CoA isomerase: fadB.
Step 4: 3-Oxopalmitoyl-CoA <=> Tetradecanoyl-CoA + Acetyl-CoA. Tetradecanoyl-CoA + Acetyl-CoA <=> CoA + 3-Oxopalmitoyl-CoA (R03991, EC 2.3.1.16). Catalysed by acetyl-CoA acyltransferase: fadI (VV1_1975), fadA (VV1_0982).
Step 5: Tetradecanoyl-CoA => trans-Tetradec-2-enoyl-CoA. Tetradecanoyl-CoA + FAD <=> trans-Tetradec-2-enoyl-CoA + FADH2 (R03990, EC 1.3.99.-). Catalysed by acyl-CoA dehydrogenase: VV1_1896, VV1_2831.
Step 6: trans-Tetradec-2-enoyl-CoA <=> (S)-3-Hydroxytetradecanoyl-CoA. (S)-3-Hydroxytetradecanoyl-CoA <=> trans-Tetradec-2-enoyl-CoA + H2O (R04740, EC 4.2.1.17). Catalysed by 3-hydroxyacyl-CoA dehydrogenase / enoyl-CoA hydratase / 3-hydroxybutyryl-CoA epimerase: fadJ; 3-hydroxyacyl-CoA dehydrogenase / enoyl-CoA hydratase / 3-hydroxybutyryl-CoA epimerase / enoyl-CoA isomerase: fadB.
Step 7: (S)-3-Hydroxytetradecanoyl-CoA <=> 3-Oxotetradecanoyl-CoA. (S)-3-Hydroxytetradecanoyl-CoA + NAD+ <=> 3-Oxotetradecanoyl-CoA + NADH (R04739, EC 1.1.1.35). Catalysed by 3-hydroxyacyl-CoA dehydrogenase / enoyl-CoA hydratase / 3-hydroxybutyryl-CoA epimerase: fadJ; 3-hydroxyacyl-CoA dehydrogenase / enoyl-CoA hydratase / 3-hydroxybutyryl-CoA epimerase / enoyl-CoA isomerase: fadB.
Step 8: 3-Oxotetradecanoyl-CoA <=> Lauroyl-CoA + Acetyl-CoA. Lauroyl-CoA + Acetyl-CoA <=> CoA + 3-Oxotetradecanoyl-CoA (R03858, EC 2.3.1.16). Catalysed by acetyl-CoA acyltransferase: fadI, fadA.
Step 9: Lauroyl-CoA => 2-trans-Dodecenoyl-CoA. Lauroyl-CoA + FAD <=> 2-trans-Dodecenoyl-CoA + FADH2 (R03857, EC 1.3.99.-). Catalysed by acyl-CoA dehydrogenase: VV1_1896, VV1_2831.
Step 10: 2-trans-Dodecenoyl-CoA <=> (S)-3-Hydroxydodecanoyl-CoA. (S)-3-Hydroxydodecanoyl-CoA <=> 2-trans-Dodecenoyl-CoA + H2O (R04170, EC 4.2.1.17). Catalysed by 3-hydroxyacyl-CoA dehydrogenase / enoyl-CoA hydratase / 3-hydroxybutyryl-CoA epimerase: fadJ; 3-hydroxyacyl-CoA dehydrogenase / enoyl-CoA hydratase / 3-hydroxybutyryl-CoA epimerase / enoyl-CoA isomerase: fadB.
Step 11: (S)-3-Hydroxydodecanoyl-CoA <=> 3-Oxododecanoyl-CoA. (S)-3-Hydroxydodecanoyl-CoA + NAD+ <=> 3-Oxododecanoyl-CoA + NADH + H+ (R04741, EC 1.1.1.35). Catalysed by 3-hydroxyacyl-CoA dehydrogenase / enoyl-CoA hydratase / 3-hydroxybutyryl-CoA epimerase: fadJ; 3-hydroxyacyl-CoA dehydrogenase / enoyl-CoA hydratase / 3-hydroxybutyryl-CoA epimerase / enoyl-CoA isomerase: fadB.
Step 12: 3-Oxododecanoyl-CoA <=> Decanoyl-CoA + Acetyl-CoA. Decanoyl-CoA + Acetyl-CoA <=> CoA + 3-Oxododecanoyl-CoA (R04742, EC 2.3.1.16). Catalysed by acetyl-CoA acyltransferase: fadI, fadA.
Step 13: Decanoyl-CoA => trans-Dec-2-enoyl-CoA. Decanoyl-CoA + FAD <=> trans-Dec-2-enoyl-CoA + FADH2 (R04754, EC 1.3.99.-). Catalysed by acyl-CoA dehydrogenase: VV1_1896, VV1_2831.
Step 14: trans-Dec-2-enoyl-CoA <=> (S)-Hydroxydecanoyl-CoA. (S)-Hydroxydecanoyl-CoA <=> trans-Dec-2-enoyl-CoA + H2O (R04744, EC 4.2.1.17). Catalysed by 3-hydroxyacyl-CoA dehydrogenase / enoyl-CoA hydratase / 3-hydroxybutyryl-CoA epimerase: fadJ; 3-hydroxyacyl-CoA dehydrogenase / enoyl-CoA hydratase / 3-hydroxybutyryl-CoA epimerase / enoyl-CoA isomerase: fadB.
Step 15: (S)-Hydroxydecanoyl-CoA <=> 3-Oxodecanoyl-CoA. Reaction R04743. No gene is listed for this step.
Step 16: 3-Oxodecanoyl-CoA <=> Octanoyl-CoA + Acetyl-CoA. Octanoyl-CoA + Acetyl-CoA <=> CoA + 3-Oxodecanoyl-CoA (R03778, EC 2.3.1.16). Catalysed by acetyl-CoA acyltransferase: fadI, fadA.
Step 17: Octanoyl-CoA => trans-Oct-2-enoyl-CoA. Octanoyl-CoA + FAD <=> trans-Oct-2-enoyl-CoA + FADH2 (R03777, EC 1.3.99.-). Catalysed by acyl-CoA dehydrogenase: VV1_1896, VV1_2831.
Step 18: trans-Oct-2-enoyl-CoA <=> (S)-3-Hydroxyoctanoyl-CoA. (S)-3-Hydroxyoctanoyl-CoA <=> trans-Oct-2-enoyl-CoA + H2O (R04746, EC 4.2.1.17). Catalysed by 3-hydroxyacyl-CoA dehydrogenase / enoyl-CoA hydratase / 3-hydroxybutyryl-CoA epimerase: fadJ; 3-hydroxyacyl-CoA dehydrogenase / enoyl-CoA hydratase / 3-hydroxybutyryl-CoA epimerase / enoyl-CoA isomerase: fadB.
Step 19: (S)-3-Hydroxyoctanoyl-CoA <=> 3-Oxooctanoyl-CoA. (S)-3-Hydroxyoctanoyl-CoA + NAD+ <=> 3-Oxooctanoyl-CoA + NADH + H+ (R04745, EC 1.1.1.35). Catalysed by 3-hydroxyacyl-CoA dehydrogenase / enoyl-CoA hydratase / 3-hydroxybutyryl-CoA epimerase: fadJ; 3-hydroxyacyl-CoA dehydrogenase / enoyl-CoA hydratase / 3-hydroxybutyryl-CoA epimerase / enoyl-CoA isomerase: fadB.
Step 20: 3-Oxooctanoyl-CoA <=> Hexanoyl-CoA + Acetyl-CoA. Hexanoyl-CoA + Acetyl-CoA <=> CoA + 3-Oxooctanoyl-CoA (R04747, EC 2.3.1.16). Catalysed by acetyl-CoA acyltransferase: fadI, fadA.
Step 21: Hexanoyl-CoA => trans-Hex-2-enoyl-CoA. Hexanoyl-CoA + FAD <=> trans-Hex-2-enoyl-CoA + FADH2 (R04751, EC 1.3.99.-). Catalysed by acyl-CoA dehydrogenase: VV1_1896, VV1_2831.
Step 22: trans-Hex-2-enoyl-CoA <=> (S)-Hydroxyhexanoyl-CoA. (S)-Hydroxyhexanoyl-CoA <=> trans-Hex-2-enoyl-CoA + H2O (R04749, EC 4.2.1.17). Catalysed by 3-hydroxyacyl-CoA dehydrogenase / enoyl-CoA hydratase / 3-hydroxybutyryl-CoA epimerase: fadJ; 3-hydroxyacyl-CoA dehydrogenase / enoyl-CoA hydratase / 3-hydroxybutyryl-CoA epimerase / enoyl-CoA isomerase: fadB.
Step 23: (S)-Hydroxyhexanoyl-CoA <=> 3-Oxohexanoyl-CoA. (S)-Hydroxyhexanoyl-CoA + NAD+ <=> 3-Oxohexanoyl-CoA + NADH + H+ (R04748, EC 1.1.1.35). Catalysed by 3-hydroxyacyl-CoA dehydrogenase / enoyl-CoA hydratase / 3-hydroxybutyryl-CoA epimerase: fadJ; 3-hydroxyacyl-CoA dehydrogenase / enoyl-CoA hydratase / 3-hydroxybutyryl-CoA epimerase / enoyl-CoA isomerase: fadB.
Step 24: 3-Oxohexanoyl-CoA <=> Butanoyl-CoA + Acetyl-CoA. Acetyl-CoA + Butanoyl-CoA <=> CoA + 3-Oxohexanoyl-CoA (R01177, EC 2.3.1.16, 2.3.1.9). Catalysed by acetyl-CoA C-acetyltransferase: VV2_0741, VV2_0494; acetyl-CoA acyltransferase: fadI, fadA.
Step 25: Butanoyl-CoA => Crotonoyl-CoA. Butanoyl-CoA + FAD <=> FADH2 + Crotonoyl-CoA (R01175, EC 1.3.99.-). Catalysed by acyl-CoA dehydrogenase: VV1_1896, VV1_2831.
Step 26: Crotonoyl-CoA <=> (S)-3-Hydroxybutanoyl-CoA. (S)-3-Hydroxybutanoyl-CoA <=> Crotonoyl-CoA + H2O (R03026, EC 4.2.1.17). Catalysed by 3-hydroxyacyl-CoA dehydrogenase / enoyl-CoA hydratase / 3-hydroxybutyryl-CoA epimerase: fadJ; 3-hydroxyacyl-CoA dehydrogenase / enoyl-CoA hydratase / 3-hydroxybutyryl-CoA epimerase / enoyl-CoA isomerase: fadB.
Step 27: (S)-3-Hydroxybutanoyl-CoA <=> Acetoacetyl-CoA. (S)-3-Hydroxybutanoyl-CoA + NAD+ <=> Acetoacetyl-CoA + NADH + H+ (R01975, EC 1.1.1.35). Catalysed by 3-hydroxyacyl-CoA dehydrogenase / enoyl-CoA hydratase / 3-hydroxybutyryl-CoA epimerase: fadJ; 3-hydroxyacyl-CoA dehydrogenase / enoyl-CoA hydratase / 3-hydroxybutyryl-CoA epimerase / enoyl-CoA isomerase: fadB.
Step 28: Acetoacetyl-CoA <=> Acetyl-CoA. 2 Acetyl-CoA <=> CoA + Acetoacetyl-CoA (R00238, EC 2.3.1.16, 2.3.1.9). Catalysed by acetyl-CoA C-acetyltransferase: VV2_0741, VV2_0494; acetyl-CoA acyltransferase: fadI, fadA.

## Further reactions
- Hexadecanoic acid <=> Palmitoyl-CoA. ATP + Hexadecanoic acid + CoA <=> AMP + Palmitoyl-CoA + Diphosphate (R01280, EC 6.2.1.3). Catalysed by long-chain-fatty-acid---CoA ligase: VV1_0649, VV1_0136.
- (S)-3-Hydroxybutanoyl-CoA <=> (R)-3-Hydroxybutanoyl-CoA (R03276, EC 5.1.2.3). Catalysed by 3-hydroxyacyl-CoA dehydrogenase / enoyl-CoA hydratase / 3-hydroxybutyryl-CoA epimerase: fadJ; 3-hydroxyacyl-CoA dehydrogenase / enoyl-CoA hydratase / 3-hydroxybutyryl-CoA epimerase / enoyl-CoA isomerase: fadB.
- cis,cis-3,6-Dodecadienoyl-CoA <=> trans,cis-Lauro-2,6-dienoyl-CoA (R04756, EC 5.3.3.8). Catalysed by 3-hydroxyacyl-CoA dehydrogenase / enoyl-CoA hydratase / 3-hydroxybutyryl-CoA epimerase / enoyl-CoA isomerase: fadB.
- Primary alcohol <=> Aldehyde. Primary alcohol + NAD+ <=> Aldehyde + NADH + H+ (R00623, EC 1.1.1.1). Catalysed by S-(hydroxymethyl)glutathione dehydrogenase / alcohol dehydrogenase: VV1_0344; acetaldehyde dehydrogenase / alcohol dehydrogenase: VV1_3111; alcohol dehydrogenase: VV2_0019.

## Modules complete in this genome
- beta-Oxidation, acyl-CoA synthesis (M00086)
- beta-Oxidation (M00087)
